Riboflavin metabolism - Enterobacter ludwigii EN-119
KEGG pathway elg00740
Organism: Enterobacter ludwigii EN-119 (Prokaryotes > Bacteria > Enterobacteria > Enterobacter)
The steps and any description are KEGG's general ones. This genome's genes are matched to them by orthology.
Class: Metabolism > Metabolism of cofactors and vitamins

## Riboflavin biosynthesis, plants and bacteria, GTP => riboflavin/FMN/FAD (module M00125, complete in this genome)
1. GTP => 2,5-Diamino-6-(5-phospho-D-ribosylamino)pyrimidin-4(3H)-one. GTP + 4 H2O <=> Formate + 2,5-Diamino-6-(5-phospho-D-ribosylamino)pyrimidin-4(3H)-one + 2 Orthophosphate (R00425, EC 3.5.4.25). Catalysed by GTP cyclohydrolase II: BH714_08345.
2. 2,5-Diamino-6-(5-phospho-D-ribosylamino)pyrimidin-4(3H)-one => 5-Amino-6-(5'-phosphoribosylamino)uracil. 2,5-Diamino-6-(5-phospho-D-ribosylamino)pyrimidin-4(3H)-one + H2O <=> 5-Amino-6-(5'-phosphoribosylamino)uracil + Ammonia (R03459, EC 3.5.4.26). Catalysed by diaminohydroxyphosphoribosylaminopyrimidine deaminase / 5-amino-6-(5-phosphoribosylamino)uracil reductase: BH714_00740.
3. 5-Amino-6-(5'-phosphoribosylamino)uracil => 5-Amino-6-(5'-phospho-D-ribitylamino)uracil. 5-Amino-6-(5'-phospho-D-ribitylamino)uracil + NADP+ <=> 5-Amino-6-(5'-phosphoribosylamino)uracil + NADPH + H+ (R03458, EC 1.1.1.193). Catalysed by diaminohydroxyphosphoribosylaminopyrimidine deaminase / 5-amino-6-(5-phosphoribosylamino)uracil reductase: BH714_00740.
4. 5-Amino-6-(5'-phospho-D-ribitylamino)uracil => 5-Amino-6-(1-D-ribitylamino)uracil. 5-Amino-6-(5'-phospho-D-ribitylamino)uracil + H2O <=> 5-Amino-6-(1-D-ribitylamino)uracil + Orthophosphate (R07280, EC 3.1.3.104). Catalysed by FMN hydrolase / 5-amino-6-(5-phospho-D-ribitylamino)uracil phosphatase: BH714_03130; FMN hydrolase / 5-amino-6-(5-phospho-D-ribitylamino)uracil phosphatase: BH714_23160.
5. New starting compound: D-Ribulose 5-phosphate => L-3,4-Dihydroxybutan-2-one 4-phosphate. D-Ribulose 5-phosphate <=> L-3,4-Dihydroxybutan-2-one 4-phosphate + Formate (R07281, EC 4.1.99.12). Catalysed by 3,4-dihydroxy 2-butanone 4-phosphate synthase: BH714_20625.
6. 5-Amino-6-(1-D-ribitylamino)uracil + L-3,4-Dihydroxybutan-2-one 4-phosphate => 6,7-Dimethyl-8-(D-ribityl)lumazine. 5-Amino-6-(1-D-ribitylamino)uracil + L-3,4-Dihydroxybutan-2-one 4-phosphate <=> 6,7-Dimethyl-8-(D-ribityl)lumazine + 2 H2O + Orthophosphate (R04457, EC 2.5.1.78). Catalysed by 6,7-dimethyl-8-ribityllumazine synthase: BH714_00745.
7. 6,7-Dimethyl-8-(D-ribityl)lumazine => Riboflavin. 2 6,7-Dimethyl-8-(D-ribityl)lumazine <=> Riboflavin + 5-Amino-6-(1-D-ribitylamino)uracil (R00066, EC 2.5.1.9). Catalysed by riboflavin synthase: BH714_05780.
8. Riboflavin => FMN. ATP + Riboflavin <=> ADP + FMN (R00549, EC 2.7.1.26). Catalysed by riboflavin kinase / FMN adenylyltransferase: BH714_18080.
9. FMN => FAD. ATP + FMN <=> Diphosphate + FAD (R00161, EC 2.7.7.2). Catalysed by riboflavin kinase / FMN adenylyltransferase: BH714_18080.

## Further reactions
- FMN => Riboflavin. FMN + H2O <=> Riboflavin + Orthophosphate (R00548, EC 3.1.3.102, 3.1.3.2). Catalysed by acid phosphatase (class B): BH714_19125; FMN hydrolase / 5-amino-6-(5-phospho-D-ribitylamino)uracil phosphatase: BH714_03130; FMN hydrolase / 5-amino-6-(5-phospho-D-ribitylamino)uracil phosphatase: BH714_23160.
- Riboflavin => Reduced riboflavin. Reduced riboflavin + NADP+ <=> Riboflavin + NADPH + H+ (R05707, EC 1.5.1.41). Catalysed by NAD(P)H-flavin reductase: BH714_23290.
- FMN => Reduced FMN. Reduced FMN + NAD+ <=> FMN + NADH + H+ (R05705, EC 1.5.1.36, 1.5.1.41). Catalysed by flavin reductase (NADH): BH714_17620; NAD(P)H-flavin reductase: BH714_23290.
- Dimethylallyl phosphate + Reduced FMN => Prenylated FMNH2. Dimethylallyl phosphate + Reduced FMN <=> Prenylated FMNH2 + Orthophosphate (R11225, EC 2.5.1.129). Catalysed by flavin prenyltransferase: BH714_11990, BH714_21975.
- FMN => Reduced FMN. Reduced FMN + NADP+ <=> FMN + NADPH + H+ (R05706, EC 1.5.1.38). Catalysed by FMN reductase: BH714_03695.
- Riboflavin => Reduced riboflavin. Reduced riboflavin + NAD+ <=> Riboflavin + NADH + H+ (R09750, EC 1.5.1.36, 1.5.1.41). Catalysed by flavin reductase (NADH): BH714_17620; NAD(P)H-flavin reductase: BH714_23290.
- FAD => FADH2. FADH2 + NAD+ <=> FAD + NADH + H+ (R09748, EC 1.5.1.36). Catalysed by flavin reductase (NADH): BH714_17620.
- Dimethylallyl diphosphate => Dimethylallyl phosphate. Dimethylallyl diphosphate + H2O <=> Dimethylallyl phosphate + Orthophosphate (R12896, EC 3.6.1.-). Catalysed by ADP-ribose diphosphatase: BH714_20655; phosphatase NudJ: BH714_04745.
- Prenol => Dimethylallyl phosphate. Prenol + ATP <=> Dimethylallyl phosphate + ADP (R12897, EC 2.7.1.-). Catalysed by hydroxyethylthiazole kinase: BH714_11170.

## Modules complete in this genome
- Riboflavin biosynthesis, plants and bacteria, GTP => riboflavin/FMN/FAD (M00125)
